One subsystem of bin_140 (David-Lee86/min-com-choc), a genome-scale metabolic model of an organism or community that the file does not name: 3 reactions and 7 genes.

reaction | equation | compartment | EC | gene rule | PMID
uridylate kinase | ATP + UMP → ADP + UDP | cytosol | - | (bin_140_contig55_33315_33773_-) or (bin_140_contig55_33814_33963_-) | -
ATP:nucleoside-diphosphate phosphatransferase | ATP + UDP → ADP + UTP | cytosol | - | bin_140_contig70_46169_46660_+ | -
UTP:ammonia ligase(ADP-forming) | ATP + UTP + L-glutamine + H2O → 2 H+ + ADP + phosphate + CTP + L-glutamate | cytosol | - | (bin_140_contig79_3240_3446_-) or (bin_140_contig79_3449_3775_-) or (bin_140_contig79_2984_3160_-) or (bin_140_contig79_3920_4597_-) | -

Genes: bin_140_contig55_33315_33773_-, bin_140_contig55_33814_33963_-, bin_140_contig70_46169_46660_+, bin_140_contig79_3240_3446_-, bin_140_contig79_3449_3775_-, bin_140_contig79_2984_3160_-, bin_140_contig79_3920_4597_-

Subsystem: UTP and CTP de novo biosynthesis